One carbon pool by folate in Gardnerella vaginalis
Subsystem of 2702.498 (emmamglass/bacterialvaginosis_interactions), a genome-scale metabolic model of Gardnerella vaginalis. It holds 13 reactions and 8 genes.
The model file names no subsystems; reactions are grouped by the subsystem or pathway that their identifiers have in BiGG, VMH, KEGG or MetaCyc, so a group may be only a fragment of its pathway.
The model names genes by KEGG entries, such as tmr:Tmar_0918. These are probably homologs, not this organism's own genes.

1. 10-Formyltetrahydrofolate:L-methionyl-tRNA N-formyltransferase, EC 2.1.2.9
   L-Methionyl-tRNA + 10-Formyltetrahydrofolate ⇌ N-Formylmethionyl-tRNA + H+ + Tetrahydrofolate  (cytosol)
   Genes: tmr:Tmar_0918 or gva:HMPREF0424_0899 or exm:U719_10860

2. 5,6,7,8-Tetrahydrofolate:Nadp+ Oxidoreductase, EC 1.5.1.3
   Folate + 2 NADPH + 2 H+ ⇌ 2 NADP + Tetrahydrofolate  (cytosol)
   Genes: gva:HMPREF0424_0405

3. 5,6,7,8-tetrahydrofolate:NADP+ oxidoreductase, EC 1.5.1.3
   NADP + Tetrahydrofolate ⇌ NADPH + H+ + Dihydrofolate  (cytosol)
   Genes: gva:HMPREF0424_0405

4. Dihydrofolate:NAD+ oxidoreductase, EC 1.5.1.3
   NAD + Dihydrofolate ⇌ NADH + H+ + Folate  (cytosol)
   Genes: gva:HMPREF0424_0405

5. 5,6,7,8-Tetrahydrofolate:NAD+ oxidoreductase, EC 1.5.1.3
   2 NAD + Tetrahydrofolate ⇌ 2 NADH + 2 H+ + Folate  (cytosol)
   Genes: gva:HMPREF0424_0405

6. Dihydrofolate:NADP+ oxidoreductase, EC 1.5.1.3
   NADP + Dihydrofolate ⇌ NADPH + H+ + Folate  (cytosol)
   Genes: gva:HMPREF0424_0405

7. 5,6,7,8-Tetrahydrofolate:NAD+ oxidoreductase, EC 1.5.1.3
   NADH + H+ + Dihydrofolate ⇌ NAD + Tetrahydrofolate  (cytosol)
   Genes: gva:HMPREF0424_0405

8. Formate--Tetrahydrofolate Ligase, EC 6.3.4.3
   ATP + Formate + Tetrahydrofolate ⇌ ADP + Phosphate + 10-Formyltetrahydrofolate  (cytosol)
   Genes: gvg:HMPREF0421_20275

9. Methenyltetrahydrofolate Cyclohydrolase, EC 3.5.4.9
   H+ + 10-Formyltetrahydrofolate ⇌ 5-10-Methenyltetrahydrofolate + H2O  (cytosol)
   Genes: gva:HMPREF0424_0600

10. Methylenetetrahydrofolate Dehydrogenase (Nadp+), EC 1.5.1.5
   NADPH + 5-10-Methenyltetrahydrofolate ⇌ NADP + 5-10-Methylenetetrahydrofolate  (cytosol)
   Genes: gva:HMPREF0424_0600

11. 5-Methyltetrahydrofolate:Nad+ Oxidoreductase, EC 1.5.1.20
   5-10-Methylenetetrahydrofolate + NADH + H+ ⇌ 5-Methyltetrahydrofolate + NAD  (cytosol)
   Genes: gva:HMPREF0424_0933

12. 5,10-methylenetetrahydrofolate reductase (FADH)-(NADP), EC 1.5.1.20
   NADPH + H+ + 5-10-Methylenetetrahydrofolate ⇌ NADP + 5-Methyltetrahydrofolate  (cytosol)
   Genes: gva:HMPREF0424_0933

13. N2-Formyl-N1-(5-phospho-D-ribosyl)glycinamide formyltransferase, EC 2.1.2.2
   2 H+ + Tetrahydrofolate + N-Formyl-GAR ⇌ H2O + 5-10-Methenyltetrahydrofolate + GAR  (cytosol)
   Genes: gva:HMPREF0424_1029